Cardiolipin Biosynthesis CL(i-13:0/16:0/i-16:0/24:0) (SMP0315491)

Organism: Mus musculus
Category: Metabolite Pathway / Metabolic

Description:
Cardiolipin (CL) is an important component of the inner mitochondrial membrane where it constitutes about 20% of the total lipid composition. It is essential for the optimal function of numerous enzymes that are involved in mitochondrial energy metabolism (Wikipedia). Cardiolipin biosynthesis occurs mainly in the mitochondria, but there also exists an alternative synthesis route for CDP-diacylglycerol that takes place in the endoplasmic reticulum. This second route may supplement this pathway. All membrane-localized enzymes are coloured dark green in the image. First, dihydroxyacetone phosphate (or glycerone phosphate) from glycolysis is used by the cytosolic enzyme glycerol-3-phosphate dehydrogenase [NAD(+)] to synthesize sn-glycerol 3-phosphate. Second, the mitochondrial outer membrane enzyme glycerol-3-phosphate acyltransferase esterifies an acyl-group to the sn-1 position of sn-glycerol 3-phosphate to form 1-acyl-sn-glycerol 3-phosphate (lysophosphatidic acid or LPA). Third, the enzyme 1-acyl-sn-glycerol-3-phosphate acyltransferase converts LPA into phosphatidic acid (PA or 1,2-diacyl-sn-glycerol 3-phosphate) by esterifying an acyl-group to the sn-2 position of the glycerol backbone. PA is then transferred to the inner mitochondrial membrane to continue cardiolipin synthesis. Fourth, magnesium-dependent phosphatidate cytidylyltransferase catalyzes the conversion of PA into CDP-diacylglycerol. Fifth, CDP-diacylglycerol--glycerol-3-phosphate 3-phosphatidyltransferase synthesizes phosphatidylglycerophosphate (PGP). Sixth, phosphatidylglycerophosphatase and protein-tyrosine phosphatase dephosphorylates PGP to form phosphatidylglycerol (PG). Last, cardiolipin synthase catalyzes the synthesis of cardiolipin by transferring a phosphatidyl group from a second CDP-diacylglycerol to PG. It requires a divalent metal cation cofactor.

References:
PMID 3027100, PMID 3755721, PMID 3015943, PMID 1721057, PMID 16682971, PMID 16141072